Galactose metabolism in an organism or community that the file does not name
Subsystem of SRR9220433.asm1 (Gibbons-Lab/2021_microbiome_course_data), a genome-scale metabolic model of an organism or community that the file does not name. It holds 4 reactions and 3 genes.
The model file names no subsystems; reactions are grouped by the subsystem or pathway that their identifiers have in BiGG, VMH, KEGG or MetaCyc, so a group may be only a fragment of its pathway.

- D-Galactose 6-phosphate <-> D-Tagatose 6-phosphate in the cytosol. Galactose-6-phosphate isomerase, encoded by k141_66_73.
- CTP + D-Tagatose 6-phosphate -> CDP + H+ + D-Tagatose 1,6-biphosphate in the cytosol. CT6PT, encoded by k141_92_47.
- D-Tagatose 6-phosphate + UTP -> H+ + D-Tagatose 1,6-biphosphate + UDP in the cytosol. UT6PT, encoded by k141_92_47.
- Alpha-D-Galactose 1-phosphate + H+ + UTP <-> Diphosphate + UDPgalactose in the cytosol. Galactose 1 phosphate uridylyltransferase (EC 2.7.7.10, 2.7.7.64), encoded by k141_51_91.

Genes: k141_92_47, k141_66_73, k141_51_91